AGORA 1.03 Eggerthella sp. 1_3_56FAA: Others
Organism: Eggerthella sp. 1_3_56FAA
3 reactions and 3 genes.

1. NG,NG-Dimethyl-L-arginine dimethylamidohydrolase
   NG,NG-Dimethyl-L-arginine + H2O ⇌ L-citrulline + Dimethylamine  (cytosol)
   Genes: 665943.3.peg.1180 or 665943.3.peg.2290

2. RE3351C
   5-Hydroxyisourate + H2O ⇌ (R)-Allantoin + CO2  (cytosol)

3. Peptide-methionine thioredoxin-disulfide S-oxidoreductase
   H2O + Peptide-L-methionine + Oxidized thioredoxin ⇌ Peptide-L-methionine (R)-S-oxide + Reduced thioredoxin  (cytosol)
   Genes: 665943.3.peg.769